# Histidine metabolism - Ralstonia pseudosolanacearum FQY_4
KEGG pathway rse00340
Organism: Ralstonia pseudosolanacearum FQY_4 (Prokaryotes > Bacteria > Betaproteobacteria > Ralstonia)
Genes are placed on KEGG's reference pathway by orthology. The organism may not use every step.
Class: Metabolism > Amino acid metabolism

Histidine biosynthesis, PRPP => histidine (module M00026, complete in this genome)
1) 5-Phospho-alpha-D-ribose 1-diphosphate <=> 1-(5-Phospho-D-ribosyl)-ATP. 1-(5-Phospho-D-ribosyl)-ATP + Diphosphate <=> ATP + 5-Phospho-alpha-D-ribose 1-diphosphate (R01071, EC 2.4.2.17). Catalysed by ATP phosphoribosyltransferase: F504_2918; ATP phosphoribosyltransferase regulatory subunit: F504_1251.
2) 1-(5-Phospho-D-ribosyl)-ATP => Phosphoribosyl-AMP. 1-(5-Phospho-D-ribosyl)-ATP + H2O <=> Phosphoribosyl-AMP + Diphosphate (R04035, EC 3.6.1.31). Catalysed by phosphoribosyl-ATP pyrophosphohydrolase: F504_2909.
3) Phosphoribosyl-AMP => 5-(5-Phospho-D-ribosylaminoformimino)-1-(5-phosphoribosyl)-imidazole-4-carboxamide. Phosphoribosyl-AMP + H2O <=> 5-(5-Phospho-D-ribosylaminoformimino)-1-(5-phosphoribosyl)-imidazole-4-carboxamide (R04037, EC 3.5.4.19). Catalysed by phosphoribosyl-AMP cyclohydrolase: F504_2910.
4) 5-(5-Phospho-D-ribosylaminoformimino)-1-(5-phosphoribosyl)-imidazole-4-carboxamide <=> N-(5'-Phospho-D-1'-ribulosylformimino)-5-amino-1-(5''-phospho-D-ribosyl)-4-imidazolecarboxamide (R04640, EC 5.3.1.16). Catalysed by phosphoribosylformimino-5-aminoimidazole carboxamide ribotide isomerase: F504_2912.
5) N-(5'-Phospho-D-1'-ribulosylformimino)-5-amino-1-(5''-phospho-D-ribosyl)-4-imidazolecarboxamide => D-erythro-1-(Imidazol-4-yl)glycerol 3-phosphate. N-(5'-Phospho-D-1'-ribulosylformimino)-5-amino-1-(5''-phospho-D-ribosyl)-4-imidazolecarboxamide + L-Glutamine <=> D-erythro-1-(Imidazol-4-yl)glycerol 3-phosphate + 1-(5'-Phosphoribosyl)-5-amino-4-imidazolecarboxamide + L-Glutamate (R04558, EC 4.3.2.10). Catalysed by imidazole glycerol-phosphate synthase subunit HisF: F504_2911; imidazole glycerol-phosphate synthase subunit HisH: F504_2913.
6) D-erythro-1-(Imidazol-4-yl)glycerol 3-phosphate => 3-(Imidazol-4-yl)-2-oxopropyl phosphate. D-erythro-1-(Imidazol-4-yl)glycerol 3-phosphate <=> 3-(Imidazol-4-yl)-2-oxopropyl phosphate + H2O (R03457, EC 4.2.1.19). Catalysed by imidazoleglycerol-phosphate dehydratase: F504_2915.
7) 3-(Imidazol-4-yl)-2-oxopropyl phosphate <=> L-Histidinol phosphate. L-Histidinol phosphate + 2-Oxoglutarate <=> 3-(Imidazol-4-yl)-2-oxopropyl phosphate + L-Glutamate (R03243, EC 2.6.1.9). Catalysed by histidinol-phosphate aminotransferase: F504_882, F504_2916.
8) L-Histidinol phosphate => L-Histidinol. Reaction R03013. No gene is listed for this step.
9) L-Histidinol => L-Histidinal. L-Histidinol + NAD+ <=> L-Histidinal + NADH + H+ (R03012, EC 1.1.1.23). Catalysed by histidinol dehydrogenase: F504_2917.
10) L-Histidinal => L-Histidine. L-Histidinal + H2O + NAD+ <=> L-Histidine + NADH + H+ (R01163, EC 1.1.1.23). Catalysed by histidinol dehydrogenase: F504_2917.

Histidine degradation, histidine => N-formiminoglutamate => glutamate (module M00045, complete in this genome)
1) L-Histidine => Urocanate. L-Histidine <=> Urocanate + Ammonia (R01168, EC 4.3.1.3). Catalysed by histidine ammonia-lyase: F504_2543, F504_3967.
2) Urocanate => 4-Imidazolone-5-propanoate. 4-Imidazolone-5-propanoate <=> Urocanate + H2O (R02914, EC 4.2.1.49). Catalysed by urocanate hydratase: F504_2544.
3) 4-Imidazolone-5-propanoate => N-Formimino-L-glutamate. 4-Imidazolone-5-propanoate + H2O <=> N-Formimino-L-glutamate (R02288, EC 3.5.2.7). Catalysed by imidazolonepropionase: F504_2541.
4) N-Formimino-L-glutamate => N-Formyl-L-glutamate. Reaction R02286. No gene is listed for this step.
5) N-Formyl-L-glutamate => L-Glutamate. Reaction R00525. No gene is listed for this step.
* Alternative to steps 4-5: N-Formimino-L-glutamate => L-Glutamate. N-Formimino-L-glutamate + H2O <=> L-Glutamate + Formamide (R02285, EC 3.5.3.8). Catalysed by formiminoglutamase: F504_2542.

Further reactions
* L-Histidine => Hercynine. L-Histidine + 3 S-Adenosyl-L-methionine + H+ <=> Hercynine + 3 S-Adenosyl-L-homocysteine (R01169, EC 2.1.1.44). Catalysed by L-histidine Nalpha-methyltransferase: F504_929.
* Imidazole-4-acetaldehyde => Imidazole-4-acetate. Imidazole-4-acetaldehyde + NAD+ + H2O <=> Imidazole-4-acetate + NADH + H+ (R04065, EC 1.2.1.3). Catalysed by aldehyde dehydrogenase (NAD+): F504_2302, F504_1499.

Modules complete in this genome
* Histidine biosynthesis, PRPP => histidine (M00026)
* Histidine degradation, histidine => N-formiminoglutamate => glutamate (M00045)
